Tyrosine metabolism in Capnocytophaga cynodegmi
Subsystem of 28189.7 (emmamglass/PATHGENN), a genome-scale metabolic model of Capnocytophaga cynodegmi. It holds 3 reactions and 3 genes.
The model file names no subsystems; reactions are grouped by the subsystem or pathway that their identifiers have in BiGG, VMH, KEGG or MetaCyc, so a group may be only a fragment of its pathway.
Gene identifiers with a prefix, such as sdj:NCTC13534_04674, appear to be sequence matches in KEGG and can belong to other species.

1. 3-Fumarylpyruvate Fumarylhydrolase (rxn00801_c), EC 3.7.1.-, 3.7.1.20, 3.7.1.5
   3-Fumarylpyruvate + H2O => Pyruvate + H+ + Fumarate  (cytosol)
   Genes: sdj:NCTC13534_04674

2. 3,4-Dihydroxy-L-Phenylalanine:Oxygen 4,5-Oxidoreductase (Recyclizing) (rxn01494_c), EC 1.13.11.-, 1.13.11.29
   L-Dopa + O2 => 4-(L-Alanin-3-yl)-2-hydroxy-cis,cis-muconate 6-semialdehyde + H+  (cytosol)
   Genes: mtv:RVBD_0781

3. 4-Fumarylacetoacetate fumarylhydrola (rxn38106_c), EC 3.7.1.2
   Fumarylacetoacetate + H2O => H+ + Fumarate + Acetoacetate  (cytosol)
   Genes: ccyn:CGC48_01605

Genes: sdj:NCTC13534_04674, mtv:RVBD_0781, ccyn:CGC48_01605